AGORA2 Staphylococcus aureus M0212: Glycine, serine, alanine, and threonine metabolism
Organism: Staphylococcus aureus M0212
22 reactions and 23 genes.

- L-aspartate + ATP => 4-Phospho-L-aspartate + ADP in the cytosol. aspartate kinase, irreversible, encoded by 1158515.3.1287.peg or 1158515.3.1352.peg.
- L-Aspartate 4-semialdehyde + NADP+ + phosphate <=> 4-Phospho-L-aspartate + H+ + NADPH in the cytosol. aspartate-semialdehyde dehydrogenase (EC 1.2.1.11), encoded by 1158515.3.1353_2.peg. MetaNetX MNXR832.
- Choline + NAD+ => betaine aldehyde + H+ + NADH in the cytosol. choline dehydrogenase (EC 1.1.1.-, 1.1.1.1), encoded by UGE_RS16845. Rhea 33054; KEGG R08557; MetaNetX MNXR96697.
- betaine aldehyde + H2O + NAD+ => glycine betaine + 2 H+ + NADH in the cytosol. betaine-aldehyde dehydrogenase (EC 1.2.1.8), encoded by UGE_RS16850. Rhea 15308; KEGG R02565; MetaNetX MNXR96237.
- betaine aldehyde + H2O + NADP+ => glycine betaine + 2 H+ + NADPH in the cytosol. betaine-aldehyde dehydrogenase (EC 1.2.1.8), encoded by UGE_RS16850. Rhea 30070; KEGG R02566; MetaNetX MNXR96238.
- H+ + 3-hydroxypyruvate + NADH <=> D-glycerate + NAD+ in the cytosol. glycerate dehydrogenase (EC 1.1.1.29), encoded by UGE_RS15340 or UGE_RS08190. MetaNetX MNXR2769.
- H+ + 3-hydroxypyruvate + NADPH <=> D-glycerate + NADP+ in the cytosol. Glycerate dehydrogenase (NADP) (EC 1.1.1.79, 1.1.1.81), encoded by UGE_RS15340 or UGE_RS08190. MetaNetX MNXR3016.
- L-homoserine + NAD+ <=> L-Aspartate 4-semialdehyde + H+ + NADH in the cytosol. homoserine dehydrogenase (NADH) (EC 1.1.1.3), encoded by 1158515.3.1288.peg. MetaNetX MNXR3044.
- L-homoserine + NADP+ <=> L-Aspartate 4-semialdehyde + H+ + NADPH in the cytosol. homoserine dehydrogenase (NADPH) (EC 1.1.1.3), encoded by 1158515.3.1288.peg. MetaNetX MNXR3045.
- ATP + L-homoserine => ADP + H+ + O-phosphonato-L-homoserine(2-) in the cytosol. homoserine kinase (EC 2.7.1.39), encoded by 1158515.3.1290_6.peg. Rhea 13988; KEGG R01771; MetaNetX MNXR100737.
- H2O + O-phosphonato-L-homoserine(2-) => phosphate + L-threonine in the cytosol. Threonine Synthase (EC 4.2.3.1), encoded by 1158515.3.1289.peg. KEGG R01466; MetaNetX MNXR104846.
- L-threonine => Acetaldehyde + Glycine in the cytosol. Threonine aldolase, encoded by 1158515.3.1276.peg.
- Glycine + H+ + Lipoylprotein => S-Aminomethyldihydrolipoylprotein + CO2 in the cytosol. glycine-cleavage complex (EC 1.4.4.2), encoded by UGE_RS11475 or UGE_RS11480. MetaNetX MNXR55549.
- S-Aminomethyldihydrolipoylprotein + 5,6,7,8-Tetrahydrofolate => Dihydrolipolprotein + 5,10-Methylenetetrahydrofolate + Ammonium in the cytosol. glycine cleavage complex (EC 2.1.2.10), encoded by UGE_RS11485 and UGE_RS07705. MetaNetX MNXR82977.
- Dihydrolipolprotein + NAD+ => H+ + Lipoylprotein + NADH in the cytosol. glycine-cleavage complex (EC 1.8.1.4), encoded by (unknown gene and UGE_RS07705) or (UGE_RS11475 and UGE_RS11480 and UGE_RS07705). MetaNetX MNXR2572.
- L-serine + 5,6,7,8-Tetrahydrofolate <=> Glycine + H2O + 5,10-Methylenetetrahydrofolate in the cytosol. Glycine Hydroxymethyltransferase, Reversible (EC 2.1.2.1), encoded by 1158515.3.2057.peg. Rhea 15484; KEGG R00945; MetaNetX MNXR100142.
- Acetyl-CoA + Glycine => L-2-amino-3-oxobutanoic acid + CoA in the cytosol. glycine C-acetyltransferase irreversible, encoded by 1158515.3.472_4.peg.
- NAD+ + L-threonine => L-2-amino-3-oxobutanoic acid + H+ + NADH in the cytosol. L-threonine dehydrogenase (EC 1.1.1.103), encoded by 1158515.3.475.peg. MetaNetX MNXR69968.
- L-threonine => 2-Oxobutanoate + Ammonium in the cytosol. L-Threonine Deaminase (EC 4.3.1.19), encoded by 1158515.3.1396_2.peg or 1158515.3.2005_3.peg. KEGG R00996; MetaNetX MNXR104714.
- 3-Phospho-D-glycerate + NAD+ <=> 3-phosphonatooxypyruvate(3-) + H+ + NADH in the cytosol. 3-Phospho-D-glycerateNAD+ 2-oxidoreductase (EC 1.1.1.95), encoded by UGE_RS12420. MetaNetX MNXR4184.
- 3-phosphonatooxypyruvate(3-) + L-glutamate => 2-Oxoglutarate + O-Phospho-L-serine in the cytosol. Phosphoserine Transaminase (EC 2.6.1.52), encoded by 1158515.3.1687_3.peg. Rhea 14332; KEGG R04173; MetaNetX MNXR103225.
- H2O + O-Phospho-L-serine => phosphate + L-serine in the cytosol. Phosphoserine Phosphatase (L-Serine) (EC 3.1.3.3), encoded by 1158515.3.1689_4.peg. Rhea 21211; KEGG R00582; MetaNetX MNXR103260.

Genes: 1158515.3.1353_2.peg, 1158515.3.1287.peg, 1158515.3.1352.peg, UGE_RS16850, UGE_RS16845, UGE_RS11475, UGE_RS11480, UGE_RS11485, UGE_RS07705, 1158515.3.2057.peg, 1158515.3.472_4.peg, UGE_RS15340, UGE_RS08190, 1158515.3.1288.peg, 1158515.3.1290_6.peg, UGE_RS12420, 1158515.3.1687_3.peg, 1158515.3.1689_4.peg, 1158515.3.1276.peg, 1158515.3.475.peg, 1158515.3.1396_2.peg, 1158515.3.2005_3.peg, 1158515.3.1289.peg